One subsystem of ecModel_batch (SysBioChalmers/EnzymeConstrained_humanModels), a genome-scale metabolic model of Homo sapiens: 7 reactions and 4 genes.
The model file names no subsystems; reactions are grouped by the subsystem or pathway that their identifiers have in BiGG, VMH, KEGG or MetaCyc, so a group may be only a fragment of its pathway.

1. (arm)
   2 H+ + 2 O2- => pmet_HMR_3960  (cytosol)
   Genes: SOD3 or SOD2 or SOD1

2. (No1)
   2 H2O2 [cytosol] + 2.56016e-09 prot_P04040 [extracellular] => 2 H2O [cytosol] + O2 [cytosol]
   Genes: CAT

3. (No1)
   2 H2O2 [mitochondria] + 2.56016e-09 prot_P04040 [extracellular] => 2 H2O [mitochondria] + O2 [mitochondria]
   Genes: CAT

4. (No1)
   2 H+ + 2 O2- + 1.38889e-08 prot_P08294 => H2O2 + O2  (extracellular)
   Genes: SOD3

5. (No1)
   2 H+ [mitochondria] + 2 O2- [mitochondria] + 1.38889e-08 prot_P04179 [extracellular] => H2O2 [mitochondria] + O2 [mitochondria]
   Genes: SOD2

6. (No1)
   2 H+ [nucleus] + 2 O2- [nucleus] + 1.38889e-08 prot_P00441 [extracellular] => H2O2 [nucleus] + O2 [nucleus]
   Genes: SOD1

7. (No1)
   2 H+ [peroxisome] + 2 O2- [peroxisome] + 1.38889e-08 prot_P00441 [extracellular] => H2O2 [peroxisome] + O2 [peroxisome]
   Genes: SOD1

Subsystem: ROS detoxification